A KEGG organism pathway
Organism: Ylistrum balloti (Ballot's saucer scallop) (Eukaryotes > Animals > other Protostomes > Mollusks)
The steps and any description are KEGG's general ones. This genome's genes are matched to them by orthology.
Only part of this genome's gene assignments is listed here.

Reactions:
  6-Hydroxyhexanoic acid => Adipate semialdehyde. 6-Hydroxyhexanoic acid + NADP+ <=> Adipate semialdehyde + NADPH + H+ (R05231, EC 1.1.1.2). Catalysed by alcohol dehydrogenase (NADP+): 132552774.
  1-Hydroxymethylnaphthalene => 1-Naphthaldehyde. 1-Hydroxymethylnaphthalene + NAD+ <=> 1-Naphthaldehyde + NADH + H+ (R06917, EC 1.1.1.1). Catalysed by S-(hydroxymethyl)glutathione dehydrogenase / alcohol dehydrogenase: 132548737.
  (2-Naphthyl)methanol => 2-Naphthaldehyde. (2-Naphthyl)methanol + NAD+ <=> 2-Naphthaldehyde + NADH + H+ (R06927, EC 1.1.1.1). Catalysed by S-(hydroxymethyl)glutathione dehydrogenase / alcohol dehydrogenase: 132548737.

Name of this pathway: Degradation of aromatic compounds - Ylistrum balloti (Ballot's saucer scallop)
KEGG pathway yba01220
Class: Pathway map

Microorganisms are known to be capable of degrading diverse chemical substances including man-made chemicals in the environment that are mostly aromatic compounds. This diagram illustrates combination patterns of reaction modules for biodegradation of aromatic compounds, consisting of three main types of ring dihydroxylation modules, followed by meta- or ortho-cleavage modules, together with an optional preprocessing module for converting methyl group to carboxyl group on the aromatic ring.
